Pathway: Metabolic pathways - Mustela nigripes (black-footed ferret) (part 4 of 15)
KEGG pathway mnp01100
Organism: Mustela nigripes (black-footed ferret) (Eukaryotes > Animals > Mammals > Carnivora)
The steps and any description are KEGG's general ones. This genome's genes are matched to them by orthology.

C5 isoprenoid biosynthesis, mevalonate pathway (module M00095, complete in this genome):
3. (S)-3-Hydroxy-3-methylglutaryl-CoA <=> (R)-Mevalonate. (R)-Mevalonate + CoA + 2 NADP+ <=> (S)-3-Hydroxy-3-methylglutaryl-CoA + 2 NADPH + 2 H+ (R02082, EC 1.1.1.34). Catalysed by hydroxymethylglutaryl-CoA reductase (NADPH): HMGCR (132028734).
4. (R)-Mevalonate <=> (R)-5-Phosphomevalonate. ATP + (R)-Mevalonate <=> ADP + (R)-5-Phosphomevalonate (R02245, EC 2.7.1.36). Catalysed by mevalonate kinase: MVK (132023265).
5. (R)-5-Phosphomevalonate <=> (R)-5-Diphosphomevalonate. ATP + (R)-5-Phosphomevalonate <=> ADP + (R)-5-Diphosphomevalonate (R03245, EC 2.7.4.2). Catalysed by phosphomevalonate kinase: PMVK (132025926).
6. (R)-5-Diphosphomevalonate <=> Isopentenyl diphosphate. ATP + (R)-5-Diphosphomevalonate <=> ADP + Orthophosphate + Isopentenyl diphosphate + CO2 (R01121, EC 4.1.1.33). Catalysed by diphosphomevalonate decarboxylase: MVD (132005737).
7. Isopentenyl diphosphate <=> Dimethylallyl diphosphate (R01123, EC 5.3.3.2). Catalysed by isopentenyl-diphosphate Delta-isomerase: IDI1 (132020008).

Steroid hormone biosynthesis, cholesterol => pregnenolone => progesterone (module M00107, complete in this genome):
1. Cholesterol <=> 20alpha-Hydroxycholesterol. Cholesterol + Oxygen + 2 H+ + 2 Reduced adrenal ferredoxin <=> 20alpha-Hydroxycholesterol + H2O + 2 Oxidized adrenal ferredoxin (R01454, EC 1.14.15.6). Catalysed by cholesterol monooxygenase (side-chain-cleaving): 132029130.
2. 20alpha-Hydroxycholesterol <=> 20alpha,22beta-Dihydroxycholesterol. 20alpha-Hydroxycholesterol + Oxygen + 2 Reduced adrenal ferredoxin + 2 H+ <=> 20alpha,22beta-Dihydroxycholesterol + H2O + 2 Oxidized adrenal ferredoxin (R04854, EC 1.14.15.6). Catalysed by cholesterol monooxygenase (side-chain-cleaving): 132029130.
3. From the substrate of step 1: Cholesterol <=> 22(R)-Hydroxycholesterol. Cholesterol + Oxygen + 2 Reduced adrenal ferredoxin + 2 H+ <=> 22(R)-Hydroxycholesterol + H2O + 2 Oxidized adrenal ferredoxin (R02723, EC 1.14.15.6). Catalysed by cholesterol monooxygenase (side-chain-cleaving): 132029130.
4. 22(R)-Hydroxycholesterol <=> 20alpha,22beta-Dihydroxycholesterol. 22(R)-Hydroxycholesterol + Oxygen + 2 Reduced adrenal ferredoxin + 2 H+ <=> 20alpha,22beta-Dihydroxycholesterol + H2O + 2 Oxidized adrenal ferredoxin (R04855, EC 1.14.15.6). Catalysed by cholesterol monooxygenase (side-chain-cleaving): 132029130.
5. 20alpha,22beta-Dihydroxycholesterol <=> Pregnenolone. 20alpha,22beta-Dihydroxycholesterol + Oxygen + 2 Reduced adrenal ferredoxin + 2 H+ <=> 4-Methylpentanal + Pregnenolone + 2 H2O + 2 Oxidized adrenal ferredoxin (R03933, EC 1.14.15.6). Catalysed by cholesterol monooxygenase (side-chain-cleaving): 132029130.
6. Pregnenolone <=> Progesterone. Pregnenolone + NAD+ <=> Progesterone + NADH + H+ (R02216, EC 1.1.1.145, 5.3.3.1). Catalysed by 3beta-hydroxy-Delta5-steroid dehydrogenase / steroid Delta-isomerase: 132000700.

C19/C18-Steroid hormone biosynthesis, pregnenolone => androstenedione => estrone (module M00110, complete in this genome):
1. Pregnenolone <=> 17alpha-Hydroxypregnenolone. Reaction R03783 (132015377), as in step 1 of module M00977.
2. 17alpha-Hydroxypregnenolone <=> Dehydroepiandrosterone. 17alpha-Hydroxypregnenolone + [Reduced NADPH---hemoprotein reductase] + Oxygen <=> Dehydroepiandrosterone + Acetate + [Oxidized NADPH---hemoprotein reductase] + H2O (R08517, EC 1.14.14.32). Catalysed by steroid 17alpha-monooxygenase / 17alpha-hydroxyprogesterone deacetylase: 132015377.
3. Dehydroepiandrosterone <=> Androstenedione. Dehydroepiandrosterone + NAD+ <=> Androstenedione + NADH + H+ (R01837, EC 1.1.1.145, 5.3.3.1). Catalysed by 3beta-hydroxy-Delta5-steroid dehydrogenase / steroid Delta-isomerase: 132000700.
4. Androstenedione <=> 19-Hydroxyandrost-4-ene-3,17-dione. Androstenedione + [Reduced NADPH---hemoprotein reductase] + Oxygen <=> 19-Hydroxyandrost-4-ene-3,17-dione + [Oxidized NADPH---hemoprotein reductase] + H2O (R01840, EC 1.14.14.14). Catalysed by aromatase: 131998732.
5. 19-Hydroxyandrost-4-ene-3,17-dione <=> 19-Oxoandrost-4-ene-3,17-dione. 19-Hydroxyandrost-4-ene-3,17-dione + [Reduced NADPH---hemoprotein reductase] + Oxygen <=> 19-Oxoandrost-4-ene-3,17-dione + [Oxidized NADPH---hemoprotein reductase] + 2 H2O (R04759, EC 1.14.14.14). Catalysed by aromatase: 131998732.
6. 19-Oxoandrost-4-ene-3,17-dione <=> Estrone. 19-Oxoandrost-4-ene-3,17-dione + Oxygen + [Reduced NADPH---hemoprotein reductase] <=> Estrone + Formate + [Oxidized NADPH---hemoprotein reductase] + H2O (R02351, EC 1.14.14.14). Catalysed by aromatase: 131998732.

Pyrimidine degradation, uracil => beta-alanine, thymine => 3-aminoisobutanoate (module M00046, complete in this genome):
1. Uracil <=> 5,6-Dihydrouracil. 5,6-Dihydrouracil + NADP+ <=> Uracil + NADPH + H+ (R00978, EC 1.3.1.2). Catalysed by dihydropyrimidine dehydrogenase (NADP+): DPYD (132001171).
2. 5,6-Dihydrouracil <=> 3-Ureidopropionate. 5,6-Dihydrouracil + H2O <=> 3-Ureidopropionate (R02269, EC 3.5.2.2). Catalysed by dihydropyrimidinase: DPYS (132014228).
3. 3-Ureidopropionate <=> beta-Alanine. 3-Ureidopropionate + H2O <=> beta-Alanine + CO2 + Ammonia (R00905, EC 3.5.1.6). Catalysed by beta-ureidopropionase: UPB1 (132023373).
4. New starting compound: Thymine <=> (R)-5,6-Dihydrothymine. (R)-5,6-Dihydrothymine + NADP+ <=> Thymine + NADPH + H+ (R01415, EC 1.3.1.2). Catalysed by dihydropyrimidine dehydrogenase (NADP+): DPYD.
5. (R)-5,6-Dihydrothymine <=> (R)-3-Ureidoisobutyrate. (R)-5,6-Dihydrothymine + H2O <=> (R)-3-Ureidoisobutyrate (R03055, EC 3.5.2.2). Catalysed by dihydropyrimidinase: DPYS.
6. (R)-3-Ureidoisobutyrate <=> (R)-3-Amino-2-methylpropanoate. (R)-3-Ureidoisobutyrate + H2O <=> (R)-3-Amino-2-methylpropanoate + CO2 + Ammonia (R04666, EC 3.5.1.6). Catalysed by beta-ureidopropionase: UPB1.

O-glycan biosynthesis, mucin type core (module M00056, complete in this genome):
1. [Protein]-L-serine + UDP-N-acetyl-D-galactosamine <=> Tn antigen. UDP-N-acetyl-D-galactosamine + [Protein]-L-serine <=> UDP + Tn antigen (R05907, EC 2.4.1.41). Catalysed by polypeptide N-acetylgalactosaminyltransferase: GALNT7 (131999278), GALNT16 (132000066), 132008068, 132008070, 132008330, GALNT15 (132011771), GALNT5 (132012965), GALNTL6 (132013463), GALNT13 (132013753), GALNT3 (132013799), GALNT11 (132015547), GALNTL5 (132015548), GALNT2 (132016130), GALNT4 (132019372), GALNT6 (132019687), GALNT8 (132020187), GALNT14 (132022270), GALNT9 (132023048), GALNT18 (132023049), GALNT12 (132024569), GALNT17 (132026650), GALNT10 (132028349).
2. Tn antigen <=> Thomsen-Friedenreich antigen. UDP-D-galactose + Tn antigen <=> UDP + Thomsen-Friedenreich antigen (R05908, EC 2.4.1.122). Catalysed by glycoprotein-N-acetylgalactosamine 3-beta-galactosyltransferase: C1GALT1 (132015924); C1GALT1-specific chaperone 1: C1GALT1C1 (132006856), C1GALT1C1L (132022588).
3. Thomsen-Friedenreich antigen <=> (Gal)1 (GalNAc)1 (GlcNAc)1 (Ser/Thr)1. UDP-N-acetyl-D-glucosamine + Thomsen-Friedenreich antigen <=> UDP + G00025 (R05912, EC 2.4.1.102). Catalysed by beta-1,3-galactosyl-O-glycosyl-glycoprotein beta-1,6-N-acetylglucosaminyltransferase: GCNT1 (132024797); N-acetylglucosaminyltransferase 3, mucin type: GCNT3 (132029147); beta-1,6-N-acetylglucosaminyltransferase 4: GCNT4 (132028733).
4. From the product of step 1: Tn antigen <=> (GalNAc)1 (GlcNAc)1 (Ser/Thr)1. UDP-N-acetyl-D-glucosamine + Tn antigen <=> UDP + G00028 (R05909, EC 2.4.1.147). Catalysed by acetylgalactosaminyl-O-glycosyl-glycoprotein beta-1,3-N-acetylglucosaminyltransferase: B3GNT6 (132017614).
5. (GalNAc)1 (GlcNAc)1 (Ser/Thr)1 <=> (GalNAc)1 (GlcNAc)2 (Ser/Thr)1. UDP-N-acetyl-D-glucosamine + G00028 <=> UDP + G00029 (R05915, EC 2.4.1.148). Catalysed by N-acetylglucosaminyltransferase 3, mucin type: GCNT3.
6. From the product of step 1: Tn antigen <=> (GalNAc)1 (GlcNAc)1 (Ser/Thr)1. UDP-N-acetyl-D-glucosamine + Tn antigen <=> UDP + G00031 (R05910, EC 2.4.1.102). Catalysed by beta-1,3-galactosyl-O-glycosyl-glycoprotein beta-1,6-N-acetylglucosaminyltransferase: GCNT1.

Tyrosine degradation, tyrosine => homogentisate (module M00044, complete in this genome):
1. L-Tyrosine <=> 3-(4-Hydroxyphenyl)pyruvate. L-Tyrosine + 2-Oxoglutarate <=> 3-(4-Hydroxyphenyl)pyruvate + L-Glutamate (R00734, EC 2.6.1.1, 2.6.1.5). Catalysed by tyrosine aminotransferase: TAT; aspartate aminotransferase, cytoplasmic: 132001930, GOT1L1 (132006442), GOT1 (132016687); aspartate aminotransferase, mitochondrial: GOT2 (132004996). Alternatively: L-Tyrosine + H2O + Oxygen <=> 3-(4-Hydroxyphenyl)pyruvate + Ammonia + Hydrogen peroxide (R00729, EC 1.4.3.2). Catalysed by L-amino-acid oxidase: 132001676, IL4I1 (132006123).
2. 3-(4-Hydroxyphenyl)pyruvate <=> Homogentisate. 3-(4-Hydroxyphenyl)pyruvate + Oxygen <=> Homogentisate + CO2 (R02521, EC 1.13.11.27). Catalysed by 4-hydroxyphenylpyruvate dioxygenase: HPD (132023123).
3. Homogentisate <=> 4-Maleylacetoacetate. Homogentisate + Oxygen <=> 4-Maleylacetoacetate (R02519, EC 1.13.11.5). Catalysed by homogentisate 1,2-dioxygenase: HGD (132010173).
4. 4-Maleylacetoacetate <=> 4-Fumarylacetoacetate (R03181, EC 5.2.1.2). Catalysed by maleylacetoacetate isomerase: GSTZ1 (132000142).
5. 4-Fumarylacetoacetate <=> Acetoacetate + Fumarate. Acetoacetate + Fumarate <=> 4-Fumarylacetoacetate + H2O (R01364, EC 3.7.1.2). Catalysed by fumarylacetoacetase: FAH (131998976).

Tetrahydrobiopterin biosynthesis, GTP => BH4 (module M00842, complete in this genome):
1. GTP <=> Formamidopyrimidine nucleoside triphosphate. GTP + H2O <=> Formamidopyrimidine nucleoside triphosphate (R00428, EC 3.5.4.16). Catalysed by GTP cyclohydrolase IA: GCH1 (131999962).
2. Formamidopyrimidine nucleoside triphosphate <=> 2,5-Diaminopyrimidine nucleoside triphosphate. Formamidopyrimidine nucleoside triphosphate + H2O <=> 2,5-Diaminopyrimidine nucleoside triphosphate + Formate (R05046, EC 3.5.4.16). Catalysed by GTP cyclohydrolase IA: GCH1.
3. 2,5-Diaminopyrimidine nucleoside triphosphate <=> 2,5-Diamino-6-(5'-triphosphoryl-3',4'-trihydroxy-2'-oxopentyl)-amino-4-oxopyrimidine (R05048, EC 3.5.4.16). Catalysed by GTP cyclohydrolase IA: GCH1.
4. 2,5-Diamino-6-(5'-triphosphoryl-3',4'-trihydroxy-2'-oxopentyl)-amino-4-oxopyrimidine <=> 7,8-Dihydroneopterin 3'-triphosphate. 7,8-Dihydroneopterin 3'-triphosphate + H2O <=> 2,5-Diamino-6-(5'-triphosphoryl-3',4'-trihydroxy-2'-oxopentyl)-amino-4-oxopyrimidine (R04639, EC 3.5.4.16). Catalysed by GTP cyclohydrolase IA: GCH1.
5. 7,8-Dihydroneopterin 3'-triphosphate <=> 6-Pyruvoyltetrahydropterin. 7,8-Dihydroneopterin 3'-triphosphate <=> 6-Pyruvoyltetrahydropterin + Triphosphate (R04286, EC 4.2.3.12). Catalysed by 6-pyruvoyltetrahydropterin/6-carboxytetrahydropterin synthase: PTS (132028284).
6. 6-Pyruvoyltetrahydropterin <=> Tetrahydrobiopterin. Tetrahydrobiopterin + 2 NADP+ <=> 6-Pyruvoyltetrahydropterin + 2 NADPH + 2 H+ (R08208, EC 1.1.1.153). Catalysed by sepiapterin reductase: SPR (132022510).

Pyrimidine deoxyribonucleotide biosynthesis, UDP => dTTP (module M00938, complete in this genome):
1. UDP <=> dUDP. Reaction R02018 (RRM1, RRM2B, RRM2), as in step 7 of module M00053.
2. dUDP <=> dUTP. Reaction R02331 (132003219, 132003399, 132005112, 132009326, NME6, 132015273, NME7, NME3, NME4, AK9), as in step 8 of module M00053.
3. dUTP <=> dUMP. dUTP + H2O <=> dUMP + Diphosphate (R02100, EC 3.6.1.23). Catalysed by dUTP diphosphatase: DUT (131999733).
4. dUMP <=> dTMP. dUMP + 5,10-Methylenetetrahydrofolate <=> Dihydrofolate + dTMP (R02101, EC 2.1.1.45). Catalysed by thymidylate synthase: TYMS (132023512).
5. dTMP <=> dTDP. ATP + dTMP <=> ADP + dTDP (R02094, EC 2.7.4.9). Catalysed by dTMP kinase: DTYMK (132013733).
6. dTDP <=> dTTP. ATP + dTDP <=> ADP + dTTP (R02093, EC 2.7.4.6). Catalysed by nucleoside-diphosphate kinase: 132003219, 132003399, 132005112, 132009326, NME6, 132015273, NME7, NME3, NME4; adenylate/nucleoside-diphosphate kinase: AK9.

C19-Steroid hormone biosynthesis, pregnenolone => testosterone => dihydrotestosterone (module M00976, complete in this genome):
1. Pregnenolone <=> 17alpha-Hydroxypregnenolone. Reaction R03783 (132015377), as in step 1 of module M00977.
2. 17alpha-Hydroxypregnenolone <=> Dehydroepiandrosterone. Reaction R08517 (132015377), as in step 2 of module M00110.
3. Dehydroepiandrosterone <=> Androstenedione. Reaction R01837 (132000700), as in step 3 of module M00110.
4. Androstenedione <=> Testosterone. Testosterone + NAD+ <=> Androstenedione + NADH + H+ (R01836, EC 1.1.1.239, 1.1.1.51). Catalysed by aldo-keto reductase family 1 member C3: 132020017; 17beta-estradiol 17-dehydrogenase / 3alpha(17beta)-hydroxysteroid dehydrogenase (NAD+): HSD17B2 (132005179); 17beta-estradiol 17-dehydrogenase / all-trans-retinol dehydrogenase (NAD+) / 3alpha(17beta)-hydroxysteroid dehydrogenase (NAD+): HSD17B6; 17beta-estradiol 17-dehydrogenase / 3alpha(17beta)-hydroxysteroid dehydrogenase (NAD+) / 3-oxoacyl-[acyl-carrier protein] reductase alpha subunit: HSD17B8 (132017870). Alternatively: Testosterone + NADP+ <=> Androstenedione + NADPH + H+ (R01838, EC 1.1.1.51, 1.1.1.64). Catalysed by aldo-keto reductase family 1 member C3: 132020017; testosterone 17beta-dehydrogenase (NADP+): HSD17B3.
5. Testosterone <=> Dihydrotestosterone. Dihydrotestosterone + NADP+ <=> Testosterone + NADPH + H+ (R02497, EC 1.3.1.22). Catalysed by 3-oxo-5-alpha-steroid 4-dehydrogenase 1: SRD5A1; 3-oxo-5-alpha-steroid 4-dehydrogenase 2: SRD5A2 (132022272); 3-oxo-5-alpha-steroid 4-dehydrogenase 3 / polyprenol reductase: SRD5A3 (132006399).

C21-Steroid hormone biosynthesis, progesterone => cortisol/cortisone (module M00109, complete in this genome):
1. Progesterone <=> 17alpha-Hydroxyprogesterone. Progesterone + [Reduced NADPH---hemoprotein reductase] + Oxygen <=> 17alpha-Hydroxyprogesterone + [Oxidized NADPH---hemoprotein reductase] + H2O (R02211, EC 1.14.14.19). Catalysed by steroid 17alpha-monooxygenase / 17alpha-hydroxyprogesterone deacetylase: 132015377.
2. 17alpha-Hydroxyprogesterone <=> 11-Deoxycortisol. 17alpha-Hydroxyprogesterone + [Reduced NADPH---hemoprotein reductase] + Oxygen <=> 11-Deoxycortisol + [Oxidized NADPH---hemoprotein reductase] + H2O (R03326, EC 1.14.14.16). Catalysed by steroid 21-monooxygenase: 132017829.
3. 11-Deoxycortisol <=> Cortisol. 11-Deoxycortisol + 2 Reduced ferredoxin + Oxygen + 2 H+ <=> Cortisol + 2 Oxidized ferredoxin + H2O (R02843, EC 1.14.15.4). Catalysed by steroid 11beta-monooxygenase: 132013308.
4. Cortisol <=> Cortisone. Cortisol + NAD+ <=> Cortisone + NADH + H+ (R02834, EC 1.1.1.-). Catalysed by corticosteroid 11-beta-dehydrogenase isozyme 2: HSD11B2 (132005037). Alternatively: Cortisol + NADP+ <=> Cortisone + NADPH + H+ (R02836, EC 1.1.1.146). Catalysed by corticosteroid 11-beta-dehydrogenase isozyme 1: HSD11B1L (132010834), HSD11B1 (132025549).

Urea cycle (module M00029, complete in this genome):
1. Ammonia <=> Carbamoyl phosphate. 2 ATP + Ammonia + CO2 + H2O <=> 2 ADP + Orthophosphate + Carbamoyl phosphate (R00149, EC 6.3.4.16). Catalysed by carbamoyl-phosphate synthase (ammonia): CPS1 (132013515).
2. Carbamoyl phosphate + L-Ornithine <=> L-Citrulline. Carbamoyl phosphate + L-Ornithine <=> Orthophosphate + L-Citrulline (R01398, EC 2.1.3.3). Catalysed by ornithine carbamoyltransferase: OTC (132007838).
3. L-Citrulline + L-Aspartate <=> N-(L-Arginino)succinate. ATP + L-Citrulline + L-Aspartate <=> AMP + Diphosphate + N-(L-Arginino)succinate (R01954, EC 6.3.4.5). Catalysed by argininosuccinate synthase: ASS1 (132024329).
4. N-(L-Arginino)succinate <=> L-Arginine + Fumarate. N-(L-Arginino)succinate <=> Fumarate + L-Arginine (R01086, EC 4.3.2.1). Catalysed by argininosuccinate lyase: ASL (132026661).
5. L-Arginine <=> L-Ornithine + Urea. L-Arginine + H2O <=> L-Ornithine + Urea (R00551, EC 3.5.3.1). Catalysed by arginase: ARG2 (132000054), ARG1 (132018164).

Guanine ribonucleotide biosynthesis, IMP => GDP,GTP (module M00050, complete in this genome):
1. IMP <=> Xanthosine 5'-phosphate. IMP + NAD+ + H2O <=> Xanthosine 5'-phosphate + NADH + H+ (R01130, EC 1.1.1.205). Catalysed by IMP dehydrogenase: IMPDH2 (132011304), IMPDH1 (132015733).
2. Xanthosine 5'-phosphate <=> GMP. ATP + Xanthosine 5'-phosphate + Ammonia <=> AMP + Diphosphate + GMP (R01230, EC 6.3.5.2). Catalysed by GMP synthase (glutamine-hydrolysing): GMPS (132012107). Alternatively: ATP + Xanthosine 5'-phosphate + L-Glutamine + H2O <=> AMP + Diphosphate + GMP + L-Glutamate (R01231, EC 6.3.5.2). Catalysed by GMP synthase (glutamine-hydrolysing): GMPS.
3. GMP <=> GDP. ATP + GMP <=> ADP + GDP (R00332, EC 2.7.4.8). Catalysed by guanylate kinase: GUK1 (132027462).
4. GDP <=> GTP. ATP + GDP <=> ADP + GTP (R00330, EC 2.7.4.6). Catalysed by nucleoside-diphosphate kinase: 132003219, 132003399, 132005112, 132009326, NME6, 132015273, NME7, NME3, NME4; adenylate/nucleoside-diphosphate kinase: AK9.

Pyrimidine ribonucleotide biosynthesis, UMP => UDP/UTP,CDP/CTP (module M00052, complete in this genome):
1. UMP <=> UDP. ATP + UMP <=> ADP + UDP (R00158, EC 2.7.4.14). Catalysed by UMP-CMP kinase: CMPK1 (132000834); UMP-CMP kinase 2, mitochondrial: CMPK2 (132021106).
2. UDP <=> UTP. ATP + UDP <=> ADP + UTP (R00156, EC 2.7.4.6). Catalysed by nucleoside-diphosphate kinase: 132003219, 132003399, 132005112, 132009326, NME6, 132015273, NME7, NME3, NME4; adenylate/nucleoside-diphosphate kinase: AK9.
3. UTP <=> CTP. ATP + UTP + Ammonia <=> ADP + Orthophosphate + CTP (R00571, EC 6.3.4.2). Catalysed by CTP synthase: CTPS1 (132000659), CTPS2 (132006816). Alternatively: ATP + UTP + L-Glutamine + H2O <=> ADP + Orthophosphate + CTP + L-Glutamate (R00573, EC 6.3.4.2). Catalysed by CTP synthase: CTPS1, CTPS2.
4. CTP <=> CDP. ATP + CDP <=> ADP + CTP (R00570, EC 2.7.4.6). Catalysed by nucleoside-diphosphate kinase: 132003219, 132003399, 132005112, 132009326, NME6, 132015273, NME7, NME3, NME4; adenylate/nucleoside-diphosphate kinase: AK9.

C1-unit interconversion, eukaryotes (module M00141, complete in this genome):
1. Tetrahydrofolate <=> 5,10-Methylenetetrahydrofolate. 5,10-Methylenetetrahydrofolate + Glycine + H2O <=> Tetrahydrofolate + L-Serine (R00945, EC 2.1.2.1). Catalysed by glycine hydroxymethyltransferase: SHMT1 (132004147), SHMT2 (132019828).
2. 5,10-Methylenetetrahydrofolate <=> 5,10-Methenyltetrahydrofolate. 5,10-Methylenetetrahydrofolate + NADP+ <=> 5,10-Methenyltetrahydrofolate + NADPH (R01220, EC 1.5.1.5). Catalysed by methylenetetrahydrofolate dehydrogenase (NADP+) / methenyltetrahydrofolate cyclohydrolase / formyltetrahydrofolate synthetase: MTHFD1 (131999442). Alternatively: 5,10-Methylenetetrahydrofolate + NAD+ <=> 5,10-Methenyltetrahydrofolate + NADH (R01218, EC 1.5.1.15). Catalysed by methylenetetrahydrofolate dehydrogenase(NAD+) / 5,10-methenyltetrahydrofolate cyclohydrolase: MTHFD2L (132007076), MTHFD2 (132021439).
3. 5,10-Methenyltetrahydrofolate <=> 10-Formyltetrahydrofolate. 5,10-Methenyltetrahydrofolate + H2O <=> 10-Formyltetrahydrofolate + H+ (R01655, EC 3.5.4.9). Catalysed by methylenetetrahydrofolate dehydrogenase (NADP+) / methenyltetrahydrofolate cyclohydrolase / formyltetrahydrofolate synthetase: MTHFD1; methylenetetrahydrofolate dehydrogenase(NAD+) / 5,10-methenyltetrahydrofolate cyclohydrolase: MTHFD2L, MTHFD2.
4. 10-Formyltetrahydrofolate <=> Tetrahydrofolate. Tetrahydrofolate + Formate + ATP <=> ADP + Orthophosphate + 10-Formyltetrahydrofolate (R00943, EC 6.3.4.3). Catalysed by methylenetetrahydrofolate dehydrogenase (NADP+) / methenyltetrahydrofolate cyclohydrolase / formyltetrahydrofolate synthetase: MTHFD1; monofunctional C1-tetrahydrofolate synthase, mitochondrial: MTHFD1L (132018393).

Catecholamine biosynthesis, tyrosine => dopamine => noradrenaline => adrenaline (module M00042, complete in this genome):
1. L-Tyrosine <=> 3,4-Dihydroxy-L-phenylalanine. L-Tyrosine + Oxygen <=> 3,4-Dihydroxy-L-phenylalanine + H2O (R00731, EC 1.14.18.1). Catalysed by tyrosinase: TYR (132012084). Alternatively: Tetrahydrobiopterin + L-Tyrosine + Oxygen <=> 3,4-Dihydroxy-L-phenylalanine + Dihydrobiopterin + H2O (R01815, EC 1.14.16.2). Catalysed by tyrosine 3-monooxygenase: TH (132016827).
2. 3,4-Dihydroxy-L-phenylalanine <=> Dopamine. 3,4-Dihydroxy-L-phenylalanine <=> Dopamine + CO2 (R02080, EC 4.1.1.28). Catalysed by aromatic-L-amino-acid/L-tryptophan decarboxylase: DDC (132016099).
3. Dopamine <=> L-Noradrenaline. Dopamine + 2 Ascorbate + Oxygen <=> L-Noradrenaline + 2 Monodehydroascorbate + H2O (R02535, EC 1.14.17.1). Catalysed by dopamine beta-monooxygenase: DBH (132024938).
4. L-Noradrenaline <=> L-Adrenaline. S-Adenosyl-L-methionine + L-Noradrenaline <=> S-Adenosyl-L-homocysteine + L-Adrenaline (R02533, EC 2.1.1.28). Catalysed by phenylethanolamine N-methyltransferase: PNMT (132003511).

Coenzyme A biosynthesis, pantothenate => CoA (module M00120, complete in this genome):
1. Pantothenate <=> D-4'-Phosphopantothenate. ATP + Pantothenate <=> ADP + D-4'-Phosphopantothenate (R03018, EC 2.7.1.33). Catalysed by type II pantothenate kinase: 132008165, PANK1 (132016612), PANK2 (132021756), PANK3 (132028403).
2. D-4'-Phosphopantothenate <=> (R)-4'-Phosphopantothenoyl-L-cysteine. ATP + D-4'-Phosphopantothenate + L-Cysteine <=> AMP + Diphosphate + (R)-4'-Phosphopantothenoyl-L-cysteine (R04230, EC 6.3.2.51). Catalysed by phosphopantothenate---cysteine ligase (ATP): PPCS (132000688).
3. (R)-4'-Phosphopantothenoyl-L-cysteine <=> Pantetheine 4'-phosphate. (R)-4'-Phosphopantothenoyl-L-cysteine <=> Pantetheine 4'-phosphate + CO2 (R03269, EC 4.1.1.36). Catalysed by phosphopantothenoylcysteine decarboxylase: PPCDC (131999156).
4. Pantetheine 4'-phosphate <=> Dephospho-CoA. ATP + Pantetheine 4'-phosphate <=> Diphosphate + Dephospho-CoA (R03035, EC 2.7.7.3). Catalysed by phosphopantetheine adenylyltransferase / dephospho-CoA kinase: COASY (132004089).
5. Dephospho-CoA <=> CoA. ATP + Dephospho-CoA <=> ADP + CoA (R00130, EC 2.7.1.24). Catalysed by phosphopantetheine adenylyltransferase / dephospho-CoA kinase: COASY.

Sphingosine biosynthesis (module M00099, complete in this genome):
1. Palmitoyl-CoA <=> 3-Dehydrosphinganine. Palmitoyl-CoA + L-Serine <=> 3-Dehydrosphinganine + CoA + CO2 (R01281, EC 2.3.1.50). Catalysed by serine palmitoyltransferase: SPTLC2 (132000133), SPTLC3 (132021722), SPTLC1 (132024905).
2. 3-Dehydrosphinganine <=> Sphinganine. Sphinganine + NADP+ <=> 3-Dehydrosphinganine + NADPH + H+ (R02978, EC 1.1.1.102). Catalysed by 3-dehydrosphinganine reductase: KDSR (132023671).
3. Sphinganine <=> Dihydroceramide. Acyl-CoA + Sphinganine <=> CoA + Dihydroceramide (R06517, EC 2.3.1.291, 2.3.1.297, 2.3.1.298, 2.3.1.299). Catalysed by sphingoid base N-stearoyltransferase: CERS1 (132011202); sphingoid base N-palmitoyltransferase: CERS6 (132013807), CERS5 (132019669); very-long-chain ceramide synthase: CERS2 (132001452), CERS4 (132010887); very-long-chain ceramide synthase / ultra-long-chain ceramide synthase: CERS3 (132029106).
4. Dihydroceramide <=> N-Acylsphingosine. Dihydroceramide + 2 Ferrocytochrome b5 + Oxygen + 2 H+ <=> N-Acylsphingosine + 2 Ferricytochrome b5 + 2 H2O (R06519, EC 1.14.19.17). Catalysed by sphingolipid 4-desaturase/C4-monooxygenase: DEGS2 (132000256), DEGS1 (132025531).
5. N-Acylsphingosine <=> Sphingosine. N-Acylsphingosine + H2O <=> Fatty acid + Sphingosine (R01494, EC 3.5.1.23). Catalysed by alkaline ceramidase: ACER1 (132009658), ACER2 (132024704); acid ceramidase: ASAH1 (132006334); neutral ceramidase: ASAH2 (132015185).

N-glycan precursor trimming (module M00073, complete in this genome):
1. (Glc)3 (GlcNAc)2 (Man)9 (Asn)1 <=> (Glc)2 (GlcNAc)2 (Man)9 (Asn)1. H2O + G00009 <=> beta-D-Glucose + G00171 (R05979, EC 3.2.1.106). Catalysed by mannosyl-oligosaccharide glucosidase: MOGS (132021430).
2. (Glc)2 (GlcNAc)2 (Man)9 (Asn)1 <=> (Glc)1 (GlcNAc)2 (Man)9 (Asn)1. H2O + G00171 <=> D-Glucose + G00010 (R05980, EC 3.2.1.207). Catalysed by mannosyl-oligosaccharide alpha-1,3-glucosidase: GANAB (132019995).
3. (Glc)1 (GlcNAc)2 (Man)9 (Asn)1 <=> (GlcNAc)2 (Man)9 (Asn)1. H2O + G00010 <=> D-Glucose + G00011 (R05981, EC 3.2.1.207). Catalysed by mannosyl-oligosaccharide alpha-1,3-glucosidase: GANAB.
4. (GlcNAc)2 (Man)9 (Asn)1 <=> (GlcNAc)2 (Man)8 (Asn)1. H2O + G00011 <=> D-Mannose + G10694 (R06722, EC 3.2.1.209). Catalysed by endoplasmic reticulum Man9GlcNAc2 1,2-alpha-mannosidase: MAN1B1 (132008750).
5. (GlcNAc)2 (Man)8 (Asn)1 <=> (GlcNAc)2 (Man)5 (Asn)1. G10694 + 3 H2O <=> G00012 + 3 D-Mannose (R12479, EC 3.2.1.113). Catalysed by mannosyl-oligosaccharide alpha-1,2-mannosidase: MAN1A2 (132001369), MAN1C1 (132001820), MAN1A1 (132018127).

Keratan sulfate degradation (module M00079, complete in this genome):
1. Keratan sulfate <=> (Gal)2 (GlcNAc)2 (S)3. Reaction R07805. No gene is listed for this step.
2. (Gal)2 (GlcNAc)2 (S)3 <=> (Gal)2 (GlcNAc)2 (S)2. G01945 + H2O <=> G01977 + Sulfate (R07806, EC 3.1.6.4). Catalysed by N-acetylgalactosamine-6-sulfatase: GALNS (132005422).
3. (Gal)2 (GlcNAc)2 (S)2 <=> (Gal)1 (GlcNAc)2 (S)2. G01977 + H2O <=> G13073 + D-Galactose (R07807, EC 3.2.1.23). Catalysed by beta-galactosidase: GLB1 (132011685).
4. (Gal)1 (GlcNAc)2 (S)2 <=> (Gal)1 (GlcNAc)2 (S)1. G13073 + H2O <=> G13074 + Sulfate (R07808, EC 3.1.6.14). Catalysed by N-acetylglucosamine-6-sulfatase: GNS.
5. (Gal)1 (GlcNAc)2 (S)1 <=> (Gal)1 (GlcNAc)1 (S)1. G13074 + H2O <=> G01391 + N-Acetyl-D-glucosamine (R07809, EC 3.2.1.52). Catalysed by hexosaminidase: HEXA (131999193), HEXB (132028731).
* Alternative to steps 4-5: (Gal)1 (GlcNAc)2 (S)2 <=> (Gal)1 (GlcNAc)1 (S)1. G13073 + H2O <=> G01391 + N-Acetyl-D-glucosamine 6-sulfate (R07810, EC 3.2.1.52). Catalysed by hexosaminidase: HEXA, HEXB.

Molybdenum cofactor biosynthesis, GTP => molybdenum cofactor (module M00880, complete in this genome):
1. GTP <=> (8S)-3',8-Cyclo-7,8-dihydroguanosine 5'-triphosphate. GTP + S-Adenosyl-L-methionine + Reduced acceptor <=> (8S)-3',8-Cyclo-7,8-dihydroguanosine 5'-triphosphate + 5'-Deoxyadenosine + L-Methionine + Acceptor (R09394, EC 4.1.99.22). Catalysed by GTP 3',8-cyclase / cyclic pyranopterin monophosphate synthase: MOCS1 (132018082).
2. (8S)-3',8-Cyclo-7,8-dihydroguanosine 5'-triphosphate <=> Precursor Z. (8S)-3',8-Cyclo-7,8-dihydroguanosine 5'-triphosphate + H2O <=> Precursor Z + Diphosphate (R11372, EC 4.6.1.17). Catalysed by GTP 3',8-cyclase / cyclic pyranopterin monophosphate synthase: MOCS1.
3. Precursor Z <=> Molybdopterin. Precursor Z + 2 Thiocarboxy-[sulfur-carrier protein] <=> Molybdopterin + 2 Sulfur-carrier protein (R09395, EC 2.8.1.12). Catalysed by molybdopterin synthase catalytic subunit: MOCS2 (132028300).
4. Molybdopterin <=> Adenylated molybdopterin. ATP + Molybdopterin <=> Diphosphate + Adenylated molybdopterin (R09726, EC 2.7.7.75). Catalysed by gephyrin: GPHN (132000040).
5. Adenylated molybdopterin <=> Molybdoenzyme molybdenum cofactor. Adenylated molybdopterin + Molybdate <=> Molybdoenzyme molybdenum cofactor + AMP + H2O (R09735, EC 2.10.1.1). Catalysed by gephyrin: GPHN.

Guanine ribonucleotide degradation, GMP => Urate (module M00959, complete in this genome):
1. GMP <=> Guanosine. GMP + H2O <=> Guanosine + Orthophosphate (R01227, EC 3.1.3.5). Catalysed by 5'-nucleotidase: NT5C1A, NT5M, NT5C, NT5C2, NT5C1B; 5'-nucleotidase: NT5E.
2. Guanosine <=> Guanine. Guanosine + Orthophosphate <=> Guanine + alpha-D-Ribose 1-phosphate (R02147, EC 2.4.2.1). Catalysed by purine-nucleoside phosphorylase: PNP, 132010078; purine-nucleoside/S-methyl-5'-thioadenosine phosphorylase / adenosine deaminase: LACC1.
3. Guanine <=> Xanthine. Guanine + H2O <=> Xanthine + Ammonia (R01676, EC 3.5.4.3). Catalysed by guanine deaminase: GDA (132024813).
4. Xanthine <=> Urate. Reaction R02103 (XDH), as in step 7 of module M00958. Alternatively: Reaction R02107 (XDH), as in step 7 of module M00958.

CMP-Neu5Ac/Neu5Gc biosynthesis, animals, UDP-GlcNAc => CMP-Neu5Ac => CMP-Neu5Gc (module M00955, complete in this genome):
1. UDP-N-acetyl-alpha-D-glucosamine <=> N-Acetyl-D-mannosamine. UDP-N-acetyl-alpha-D-glucosamine + H2O <=> N-Acetyl-D-mannosamine + UDP (R00414, EC 3.2.1.183). Catalysed by bifunctional UDP-N-acetylglucosamine 2-epimerase / N-acetylmannosamine kinase: GNE (132024603).
2. N-Acetyl-D-mannosamine <=> N-Acetyl-D-mannosamine 6-phosphate. ATP + N-Acetyl-D-mannosamine <=> ADP + N-Acetyl-D-mannosamine 6-phosphate (R02705, EC 2.7.1.60). Catalysed by bifunctional UDP-N-acetylglucosamine 2-epimerase / N-acetylmannosamine kinase: GNE.
3. N-Acetyl-D-mannosamine 6-phosphate <=> N-Acetylneuraminate 9-phosphate. N-Acetylneuraminate 9-phosphate + Orthophosphate <=> N-Acetyl-D-mannosamine 6-phosphate + Phosphoenolpyruvate + H2O (R04435, EC 2.5.1.56, 2.5.1.57). Catalysed by sialic acid synthase: NANS (132024576).
4. N-Acetylneuraminate 9-phosphate <=> N-Acetylneuraminate. N-Acetylneuraminate 9-phosphate + H2O <=> N-Acetylneuraminate + Orthophosphate (R01805, EC 3.1.3.29). Catalysed by N-acylneuraminate-9-phosphatase: NANP (132021670).
